Lysine metabolism in Homo sapiens
Subsystem of SF_539_Zielinski_2017_core (PhysiCelldFBA/dfba_sbml_models), a genome-scale metabolic model of Homo sapiens. It holds 6 reactions and 7 genes.
The model file names no subsystems; reactions are grouped by the subsystem or pathway that their identifiers have in BiGG, VMH, KEGG or MetaCyc, so a group may be only a fragment of its pathway.

reaction | equation | compartment | EC | gene rule | PMID
2AMADPTm: L-2-aminoadipate shuttle (cytosol/mitochondria) | L-2-Aminoadipate [cytosol] + 2-Oxoglutarate [mitochondrion] ⇌ 2-Oxoglutarate [cytosol] + L-2-Aminoadipate [mitochondrion] | several | - | SLC25A21 | -
AATAi: 2-aminoadipate transaminase, irreversible | L-2-Aminoadipate + 2-Oxoglutarate → 2-Oxoadipate + L-Glutamate | cytosol | - | AADAT or AADAT | -
2OXOADOXm: 2-Oxoadipate:lipoamde 2-oxidoreductase(decarboxylating and acceptor-succinylating) (mitochondria) | 2-Oxoadipate + CoA + NAD+ → CO2 + Glutaryl-CoA + NADH | mitochondrion | 1.2.1.52, 1.2.4.2, 1.8.1.4 | (DLD and PDHX and DLST and OGDH) or (DLD and PDHX and DLST and OGDH) | -
SACCD3m: saccharopine dehydrogenase (NADP, L-lysine forming), mitochondrial | 2-Oxoglutarate + H+ + L-Lysine + NADH → H2O + NAD+ + L-Saccharopine | mitochondrion | 1.5.1.8 | AASS | -
SACCD4m: saccharopine dehydrogenase (NAD, L-glutamate forming), mitochondrial | H2O + NAD+ + L-Saccharopine → L-2-Aminoadipate 6-semialdehyde + L-Glutamate + H+ + NADH | mitochondrion | 1.5.1.10, 1.5.1.9 | AASS | -
AASAD3m: L-aminoadipate-semialdehyde dehydrogenase (NADH), mitochondrial | L-2-Aminoadipate 6-semialdehyde + H2O + NAD+ → L-2-Aminoadipate + 2 H+ + NADH | mitochondrion | 1.2.1.31 | - | -

Genes: SLC25A21, DLD, PDHX, DLST, OGDH, AADAT, AASS